Shigellosis - Enterobacteriaceae bacterium FGI 57
KEGG pathway ebf05131
Organism: Enterobacteriaceae bacterium FGI 57 (Prokaryotes > Bacteria > Enterobacteria > unclassified Enterobacteriaceae)
Derived from the reference map by orthology, which does not show that the pathway is active here.
Class: Human Diseases > Infectious disease: bacterial

[Genes]
* D782_1706: flagellin/flagellar hook associated protein [K02406]
* D782_0567: P pilus assembly protein, pilin FimA [K07345]
* D782_0702: P pilus assembly protein, pilin FimA [K07345]
* D782_1034: P pilus assembly protein, pilin FimA [K07345]
* D782_1037: P pilus assembly protein, pilin FimA [K07345]
* D782_1504: P pilus assembly protein, pilin FimA [K07345]
* D782_2872: P pilus assembly protein, pilin FimA [K07345]
* D782_2876: P pilus assembly protein, pilin FimA [K07345]
* D782_3030: P pilus assembly protein, pilin FimA [K07345]
* D782_3034: P pilus assembly protein, pilin FimA [K07345]
* D782_3510: P pilus assembly protein, pilin FimA [K07345]
* D782_3560: P pilus assembly protein, pilin FimA [K07345]
